Exchange and demand reactions in an organism or community that the file does not name
Subsystem of XR_BF (itsamit/BovineGut), a genome-scale metabolic model of an organism or community that the file does not name. It holds 134 reactions.

Boundary reactions, extracellular space, both ways: H+; Fumarate; Succinate; L-methionine R-oxide; Pb; L-alanylglycine; ala-L-Thr-L; ala-L-glu-L; Salicin; L-Proline; Na+; Cd2+; Cbl; GLUM; D-Fructose; H2O; L-Glutamate; Cu2+; D-Mannitol; chromate; Cys-Gly; NH3; Maltose; Nicotinamide ribonucleotide; Gly-Met; Phosphate; L-Methionine; Zn2+; ala-L-asp-L; Sucrose; Dulcose; Gly-Phe; Xylose; D-Methionine; N-Acetyl-D-glucosamine; Gly-Cys; Ursin; Gly-Gln; Riboflavin; L-Arabinose; Amylotriose; Sorbitol; Vitamin B12r; Mg; D-Mannose; Thyminose; Arsenate; Gly-Tyr; fe3; Co2+; L-Methionine S-oxide; Hg2+; Ala-Leu; gly-asp-L; D-Glucose; TRHL; D-Ribose; HYXN; gly-pro-L; Sulfate; Maltohexaose; Gly-Leu; BIOT; K+; O2; Vitamin B12; gly-glu-L; Ala-Gln; Uracil; Arsenite; met-L-ala-L; gly-asn-L; Ala-His; CO2; Menaquinone 7; Mn2+; ocdca; PAN; L-Isoleucine; L-Tryptophan; Spermidine; Ca2+; Thiamin; meso-2,6-Diaminopimelate; Folate; Cl-; Heme; N2; Adenosine; Deoxyuridine; Inosine; Cytidine; Thymidine; Deoxyadenosine; Uridine; Deoxycytidine; L-Aspartate; Deoxyguanosine; Glucuronate; L-Asparagine; Deoxyinosine; D-Galacturonate; Galactose; L-Lactate; Guanosine; L-Malate; L-Lysine; Oxidized glutathione; L-Phenylalanine; Myristic acid; L-Arginine; Putrescine; H2S2O3; L-Tyrosine; Thiamine phosphate; 4-Hydroxybenzoate; 4-Hydroxy-benzylalcohol; Glycolaldehyde; Acetate; Propionate; Formate; H2S; Cellulose; CELB.

Boundary reactions, c0bf, both ways: 4-5-dihydroxy-2-3-pentanedione; glycogen(n-1).

Boundary reactions, extracellular space, leaves the system: Butyrate; Cellulose; Biomass; ACP.

Boundary reactions, c0pr, both ways: 4-5-dihydroxy-2-3-pentanedione; glycogen(n-1).

Boundary reactions, c0pr, closed by default: 2-Oxoglutarate.

Boundary reactions, cytosol, leaves the system: Biomass.